AGORA2 Eubacterium hallii DSM 3353: Butanoate metabolism
Organism: Eubacterium hallii DSM 3353
6 reactions and 3 genes.

- crotonoyl-CoA(4-) + proton + Nicotinamide adenine dinucleotide - reduced → Butanoyl-CoA + Nicotinamide adenine dinucleotide in the cytosol. acyl-CoA dehydrogenase (butanoyl-CoA), encoded by 411469.3.peg.1733 or 411469.3.peg.63.
- Acetate + Butanoyl-CoA → Acetyl-CoA + Butyrate in the cytosol. Butyryl-CoA:acetate CoA-transferase (EC 2.8.3.8), no gene assigned.
- crotonoyl-CoA(4-) + Oxidized ferredoxin + 2 proton + 2 Nicotinamide adenine dinucleotide - reduced ⇌ Butanoyl-CoA + Reduced ferredoxin + 2 Nicotinamide adenine dinucleotide in the cytosol. Conversion of crotonoyl-CoA to butyryl-CoA by Bcd-Etf complex, no gene assigned.
- Reduced ferredoxin [cytosol] + Nicotinamide adenine dinucleotide [cytosol] ⇌ Oxidized ferredoxin [cytosol] + proton [extracellular space] + Nicotinamide adenine dinucleotide - reduced [cytosol]. Ferredoxin:NAD oxidoreductase, generating a proton motive force (EC 1.18.1.3), no gene assigned.
- Acetoacetyl-CoA + proton + Nicotinamide adenine dinucleotide phosphate - reduced → (S)-3-hydroxybutanoyl-CoA(4-) + Nicotinamide adenine dinucleotide phosphate in the cytosol. acetoacetyl-CoA reductase reversible, encoded by 411469.3.peg.62.
- (S)-3-hydroxybutanoyl-CoA(4-) ⇌ (R)-3-hydroxybutanoyl-CoA(4-) in the cytosol. (S)-3-Hydroxybutanoyl-coa[c] 3-epimerase (EC 5.1.2.3), no gene assigned.

Genes: 411469.3.peg.1733, 411469.3.peg.63, 411469.3.peg.62